One subsystem of 1356.0 (lanl/friendlyNets), a genome-scale metabolic model of Enterococcus sulfureus: 17 reactions and 21 genes.
The model file names no subsystems; reactions are grouped by the subsystem or pathway that their identifiers have in BiGG, VMH, KEGG or MetaCyc, so a group may be only a fragment of its pathway.

1. ATP:L-aspartate 4-phosphotransferase, EC 2.7.2.4
   ATP + L-Aspartate ⇌ 4-Phospho-L-aspartate + ADP  (cytosol)
   Genes: EOT47227.1

2. L-Aspartate-4-semialdehyde:NADP+ oxidoreductase (phosphorylating), EC 1.2.1.11
   NADPH + H+ + 4-Phospho-L-aspartate → NADP + Phosphate + L-Aspartate4-semialdehyde  (cytosol)
   Genes: EOT45511.1

3. L-Homoserine:NAD+ oxidoreductase, EC 1.1.1.3
   L-Homoserine + NAD ⇌ NADH + H+ + L-Aspartate4-semialdehyde  (cytosol)
   Genes: EOT48019.1

4. L-Homoserine:NADP+ oxidoreductase, EC 1.1.1.3
   NADP + L-Homoserine ⇌ NADPH + H+ + L-Aspartate4-semialdehyde  (cytosol)
   Genes: EOT48019.1

5. ATP:(R)-glycerate 3-phosphotransferase, EC 2.7.1.31
   Glycerate + ATP → 3-Phosphoglycerate + ADP + H+  (cytosol)
   Genes: EOT45769.1

6. 3-Phospho-D-glycerate:NAD+ 2-oxidoreductase, EC 1.1.1.95
   NAD + 3-Phosphoglycerate ⇌ 3-Phosphonooxypyruvate + NADH + H+  (cytosol)
   Genes: EOT45522.1 or EOT47731.1 or EOT47051.1

7. 3-Phosphoserine:2-oxoglutarate aminotransferase, EC 2.6.1.52
   phosphoserine + 2-Oxoglutarate ⇌ L-Glutamate + 3-Phosphonooxypyruvate  (cytosol)
   Genes: EOT45523.1

8. ATP:L-homoserine O-phosphotransferase, EC 2.7.1.39
   ATP + L-Homoserine → O-Phospho-L-homoserine + ADP + H+  (cytosol)
   Genes: EOT48020.1

9. O-phospho-L-homoserine phosphate-lyase (adding water;L-threonine-forming), EC 4.2.3.1, 4.2.99.2
   H2O + O-Phospho-L-homoserine → Phosphate + L-Threonine  (cytosol)
   Genes: EOT47725.1

10. L-threonine ammonia-lyase (2-oxobutanoate-forming), EC 4.3.1.19
   L-Threonine → 2-Oxobutyrate + NH3  (cytosol)
   Genes: EOT45789.1

11. choline dehydrogenase, EC 1.1.1.1
   NAD + Choline ⇌ Betaine aldehyde + NADH + H+  (cytosol)
   Genes: EOT48577.1 or EOT45934.1 or EOT49291.1 or EOT48691.1

12. Succinyl-CoA:glycine C-succinyl-transferase(decarboxylating), EC 2.3.1.37
   Glycine + H+ + Succinyl-CoA → CoA + CO2 + 5-Aminolevulinate  (cytosol)

13. L-serine ammonia-lyase, EC 4.2.1.13, 4.3.1.17, 4.3.1.19
   L-Serine → Pyruvate + NH3  (cytosol)
   Genes: EOT45789.1 or (EOT51455.1 and EOT51456.1)

14. 5,10-Methylenetetrahydrofolate:glycine hydroxymethyltransferase, EC 2.1.2.1
   H2O + Glycine + 5-10-Methylenetetrahydrofolate ⇌ Tetrahydrofolate + L-Serine  (cytosol)
   Genes: EOT48731.1

15. L-serine hydro-lyase [adding 1-C-(indol-3-yl)glycerol 3-phosphate; L-tryptophan and glyceraldehyde-3-phosphate-forming], EC 4.2.1.20
   L-Serine + Indoleglycerol phosphate → H2O + L-Tryptophan + Glyceraldehyde3-phosphate  (cytosol)
   Genes: EOT49550.1 and EOT49551.1

16. L-serine hydro-lyase (adding homocysteine; L-cystathionine-forming), EC 4.2.1.22
   L-Serine + Homocysteine → H2O + (2R)-2-azaniumyl-4-{[(2R)-2-azaniumyl-2-carboxylatoethyl]sulfanyl}butanoate  (cytosol)

17. S-aminomethyldihydrolipoylprotein:(6S)-tetrahydrofolate aminomethyltransferase (ammonia-forming), EC 2.1.2.10
   S-Aminomethyldihydrolipoylprotein + Tetrahydrofolate → Dihydrolipolprotein + NH3 + 5-10-Methylenetetrahydrofolate  (cytosol)
   Genes: EOT48719.1

Subsystem: Glycine, serine and threonine metabolism